AGORA2 Acinetobacter lwoffii NCTC 5866: Vitamin B2 metabolism
Organism: Acinetobacter lwoffii NCTC 5866
13 reactions and 16 genes.

1. 3,4-Dihydroxy-2-butanone-4-phosphate synthase (DB4PS), EC 4.1.99.12
   D-ribulose 5-phosphate(2-) → 3,4-dihydroxy-2-butanone 4-phosphate + Formate + H+  (cytosol)
   Genes: 981327.3.779_6.peg
   MetaNetX MNXR26412

2. riboflavin synthase (RBFSa), EC 2.5.1.9
   4-(1-D-Ribitylamino)-5-aminouracil + 3,4-dihydroxy-2-butanone 4-phosphate → 6,7-Dimethyl-8-(1-D-ribityl)lumazine + 2 H2O + phosphate  (cytosol)
   Genes: 981327.3.778_8.peg
   MetaNetX MNXR82301

3. riboflavin synthase (RBFSb), EC 2.5.1.9
   2 6,7-Dimethyl-8-(1-D-ribityl)lumazine → 4-(1-D-Ribitylamino)-5-aminouracil + Riboflavin  (cytosol)
   Genes: 981327.3.1587_10.peg
   MetaNetX MNXR84099

4. Riboflavin Kinase (RBFK), EC 2.7.1.26
   ATP + Riboflavin → ADP + FMN + H+  (cytosol)
   Genes: 981327.3.2411_17_19.peg
   KEGG R00549; MetaNetX MNXR103429

5. FMN Adenylyltransferase (FMNAT), EC 2.7.7.2
   ATP + FMN + H+ → FAD + Diphosphate  (cytosol)
   Genes: 981327.3.2411_17_19.peg
   Rhea 17240; KEGG R00161; MetaNetX MNXR95501

6. FMN reductase (FMNRx), EC 1.5.1.29
   FMN + H+ + NADH → Reduced FMN + NAD+  (cytosol)
   Genes: msuE [WP_004647265.1] or P800_RS11830
   MetaNetX MNXR69003

7. diaminohydroxyphosphoribosylaminopryrimidine deaminase (25drapp) (DHPPDA2), EC 3.5.4.26
   2,5-Diamino-6-(ribosylamino)-4-(3H)-pyrimidinone 5-phosphate + H2O + H+ → 5-Amino-6-(5-phosphoribosylamino)uracil + Ammonium  (cytosol)
   Genes: 981327.3.1585_2_5.peg

8. 5-amino-6-(5-phosphoribosylamino)uracil reductase (APRAUR), EC 1.1.1.193
   5-Amino-6-(5-phosphoribosylamino)uracil + H+ + NADPH → 5-Amino-6-(5-phosphoribitylamino)uracil + NADP+  (cytosol)
   Genes: 981327.3.1585_2_5.peg
   MetaNetX MNXR745

9. pyrimidine phosphatase (PMDPHT), EC 3.1.3.-
   5-Amino-6-(5-phosphoribitylamino)uracil + H2O → 4-(1-D-Ribitylamino)-5-aminouracil + phosphate  (cytosol)
   Genes: otsB [WP_004646209.1]
   MetaNetX MNXR4352

10. Ferroxidase (FERO), EC 1.16.3.1
   4 Fe2+ + 4 H+ + O2 → 4 Fe3+ + 2 H2O  (cytosol)
   Genes: P800_RS00950
   MetaNetX MNXR2250

11. GTP cyclohydrolase II (GTPCII), EC 3.5.4.25
   GTP + 3 H2O → 2,5-Diamino-6-hydroxy-4-(5-phosphoribosylamino)-pyrimidine + Formate + 2 H+ + Diphosphate  (cytosol)
   Genes: 981327.3."779_6.peg or 981327.3.862".peg
   MetaNetX MNXR2835

12. diaminohydroxyphosphoribosylaminopyrimidine deaminase (DHPPDA), EC 3.5.4.26
   2,5-Diamino-6-hydroxy-4-(5-phosphoribosylamino)-pyrimidine + H2O + H+ → 5-Amino-6-(5-phosphoribosylamino)uracil + Ammonium  (cytosol)
   Genes: (P800_RS13600 and P800_RS13600) or (guaD [WP_004647136.1] or P800_RS12565)
   MetaNetX MNXR82287

13. GTP diphosphokinase (GTPDPK), EC 2.7.6.5
   ATP + GTP → AMP + Guanosine 3-diphosphate 5-triphosphate + H+  (cytosol)
   Genes: P800_RS09615 or P800_RS14130
   MetaNetX MNXR69192

Genes: 981327.3.1585_2_5.peg, 981327.3.779_6.peg, P800_RS13600, guaD, P800_RS12565, P800_RS00950, 981327.3.2411_17_19.peg, msuE, P800_RS11830, 981327.3."779_6.peg, 981327.3.862".peg, P800_RS09615, P800_RS14130, otsB, 981327.3.778_8.peg, 981327.3.1587_10.peg